Butanoate metabolism in Lactobacillus sakei subsp. sakei 23K
Subsystem of AGORA 1.03 Lactobacillus sakei subsp. sakei 23K, a genome-scale metabolic model of Lactobacillus sakei subsp. sakei 23K. It holds 4 reactions and 2 genes.

1. acetolactate decarboxylase, EC 4.1.1.5
   (S)-2-Acetolactate + H+ => (R)-Acetoin + CO2  (cytosol)
   Genes: 314315.21.peg.956

2. acetoin dehydrogenase, EC 1.1.1.303
   (R)-Acetoin + NAD+ => Diacetyl + H+ + NADH  (cytosol)
   Genes: 314315.21.peg.287

3. acetoin dehydrogenase complex
   (R)-Acetoin + CoA + NAD+ <=> acetaldehyde + Acetyl-CoA + H+ + NADH  (cytosol)

4. R R butanediol dehydrogenase, EC 1.1.1.4
   R R 2 3 Butanediol + NAD+ <=> (R)-Acetoin + H+ + NADH  (cytosol)
   Genes: 314315.21.peg.287